One subsystem of GCF_001423465 (apachecolab/GEM-Generation-Pipeline), a genome-scale metabolic model of an organism or community that the file does not name: 3 reactions and 3 genes.
The model file names no subsystems; reactions are grouped by the subsystem or pathway that their identifiers have in BiGG, VMH, KEGG or MetaCyc, so a group may be only a fragment of its pathway.

- ATP + D-Galactose -> ADP + D-Galactose 6-phosphate + H+ in the cytosol. A6PAG, no gene assigned.
- Alpha D-glucose -> D-Fructose in the cytosol. DGAK, encoded by WP_056844051.1.
- GTP + H+ + D-Mannose 1-phosphate -> GDP-D-mannose + Diphosphate in the cytosol. Mannose 1 phosphate guanylyltransferase (EC 2.7.7.13), encoded by WP_049860349.1 or WP_056842874.1. Rhea 15229, 15230; KEGG R00885; MetaNetX MNXR101375.

Genes: WP_056844051.1, WP_049860349.1, WP_056842874.1

Subsystem: Fructose and mannose metabolism